Cardiolipin Biosynthesis CL(18:1(9Z)/20:3(11Z,14Z,17Z)/18:0/18:4(6Z,9Z,12Z,15Z)) (SMP0654188)

Organism: Rattus norvegicus
Category: Metabolite Pathway / Metabolic
Propagated by homology from SMP0215387

Summary
Cardiolipin (CL) is an important component of the inner mitochondrial membrane where it constitutes about 20% of the total lipid composition. It is essential for the optimal function of numerous enzymes that are involved in mitochondrial energy metabolism (Wikipedia). Cardiolipin biosynthesis occurs mainly in the mitochondria, but there also exists an alternative synthesis route for CDP-diacylglycerol that takes place in the endoplasmic reticulum. This second route may supplement this pathway. All membrane-localized enzymes are coloured dark green in the image. First, dihydroxyacetone phosphate (or glycerone phosphate) from glycolysis is used by the cytosolic enzyme glycerol-3-phosphate dehydrogenase [NAD(+)] to synthesize sn-glycerol 3-phosphate. Second, the mitochondrial outer membrane enzyme glycerol-3-phosphate acyltransferase esterifies an acyl-group to the sn-1 position of sn-glycerol 3-phosphate to form 1-acyl-sn-glycerol 3-phosphate (lysophosphatidic acid or LPA). Third, the enzyme 1-acyl-sn-glycerol-3-phosphate acyltransferase converts LPA into phosphatidic acid (PA or 1,2-diacyl-sn-glycerol 3-phosphate) by esterifying an acyl-group to the sn-2 position of the glycerol backbone. PA is then transferred to the inner mitochondrial membrane to continue cardiolipin synthesis. Fourth, magnesium-dependent phosphatidate cytidylyltransferase catalyzes the conversion of PA into CDP-diacylglycerol. Fifth, CDP-diacylglycerol--glycerol-3-phosphate 3-phosphatidyltransferase synthesizes phosphatidylglycerophosphate (PGP). Sixth, phosphatidylglycerophosphatase and protein-tyrosine phosphatase dephosphorylates PGP to form phosphatidylglycerol (PG). Last, cardiolipin synthase catalyzes the synthesis of cardiolipin by transferring a phosphatidyl group from a second CDP-diacylglycerol to PG. It requires a divalent metal cation cofactor.

References
PMID 15057822, PMID 22673903, PMID 15489334, PMID 15632090